One subsystem of Path2Models BMID000000142573, a genome-scale metabolic model of Faecalibacterium prausnitzii L2-6: 2 reactions and 2 genes.
The model assigns no subsystems; reactions are grouped by the KEGG pathway of their KEGG reaction, so a group may be only a fragment of its pathway. Arrows are two-way because the pipeline did not curate directions.

- H2O + 4-nitrophenyl phosphate ⇌ H(+) + 4-nitrophenolate + phosphate in the intracellular. 4-Nitrophenyl phosphate phosphohydrolase (EC 3.1.3.1, 3.1.3.2, 3.1.3.41), encoded by FP2_24540. KEGG R03024.
- H2O + crotonoyl-CoA(4-) ⇌ (S)-3-hydroxybutanoyl-CoA(4-) in the intracellular. (S)-3-Hydroxybutanoyl-CoA hydro-lyase (EC 4.2.1.-, 4.2.1.116, 4.2.1.17, 4.2.1.55), encoded by FP2_20590. KEGG R03026.

Genes: FP2_24540, FP2_20590

Subsystem: Aminobenzoate degradation